AGORA2 Enterococcus faecalis TR161: Plant polysaccharide degradation
Organism: Enterococcus faecalis TR161
3 reactions.

1. Beta-2-1 fructan degradation, extracellular (KESTOASEe), EC 3.2.1.65
   2 H2O + Kestose (2 fru, 1 glc inulin-type fructo-oligosaccharide) → 2 D-Fructose + D-glucose  (extracellular space)

2. Beta-2-1 fructan degradation, extracellular (KESTOPTASEe), EC 3.2.1.65
   4 H2O + Kestopentaose (4 fru, 1 glc inulin-type fructo-oligosaccharide) → 4 D-Fructose + D-glucose  (extracellular space)

3. Beta-2-1 fructan degradation, extracellular (KESTOTTRASEe), EC 3.2.1.65
   3 H2O + Kestotetraose (3 fru, 1 glc inulin-type fructo-oligosaccharide) → 3 D-Fructose + D-glucose  (extracellular space)